blankName (saracardoso/Metabolic_Models): Starch and sucrose metabolism
Organism: Homo sapiens
38 reactions and 31 genes.

reaction | equation | compartment | EC | gene rule | PMID
MAR04122 | H2O + 2 NAD+ + UDP-glucose → 3 H+ + 2 NADH + UDP-glucuronate | cytosol | 1.1.1.22 | UGDH | 9737970, 9850599
MAR04837 | H2O + trehalose → 2 glucose | extracellular | 3.2.1.28 | TREH or PGGHG | 5125320, 8222277, 8773341, 9427547 Closed in the default model.
MAR09727 | UDP-glucose → H+ + UDP + glycogen | cytosol | 2.4.1.11 | GYS1 or GYS2 or PPP1R3C or PPP1R3B | - Closed in the default model.
MAR08568 | H2O + maltodecaose → fructose + maltononaose | cytosol | 3.2.1.1 | LYZL1 or AMY1B or AMY1C or AMY1A or AMY2B or AMY2A | -
MAR08570 | 2 H2O + maltononaose → 2 fructose + maltoheptaose | cytosol | 3.2.1.1 | LYZL1 or AMY1B or AMY1C or AMY1A or AMY2B or AMY2A | -
MAR08572 | H2O + maltoheptaose → fructose + maltohexaose | cytosol | 3.2.1.1 | LYZL1 or AMY1B or AMY1C or AMY1A or AMY2B or AMY2A | -
MAR08574 | H2O + maltohexaose → fructose + maltopentaose | cytosol | 3.2.1.1 | LYZL1 or AMY1B or AMY1C or AMY1A or AMY2B or AMY2A | -
MAR08576 | H2O + maltopentaose → fructose + maltotetraose | cytosol | 3.2.1.1 | LYZL1 or AMY1B or AMY1C or AMY1A or AMY2B or AMY2A | -
MAR08578 | H2O + maltotetraose → fructose + maltotriose | cytosol | 3.2.1.1 | LYZL1 or AMY1B or AMY1C or AMY1A or AMY2B or AMY2A | -
MAR08591 | H2O + maltotriose → glucose + maltose | cytosol | 3.2.1.20 | GANC or MGAM | - Closed in the default model.
MAR08582 | H2O + maltose → 2 fructose | cytosol | 3.2.1.1 | LYZL1 or AMY1B or AMY1C or AMY1A or AMY2B or AMY2A | -
MAR08587 | H2O + maltose → 2 glucose | cytosol | 3.2.1.20 | GANC or MGAM | - Closed in the default model.
MAR08580 | H2O + maltotriose → fructose + maltose | cytosol | 3.2.1.1 | LYZL1 or AMY1B or AMY1C or AMY1A or AMY2B or AMY2A | -
MAR08569 | H2O + maltodecaose → glucose + maltononaose | extracellular | 3.2.1.1 | LYZL1 or AMY1B or AMY1C or AMY1A or AMY2B or AMY2A | -
MAR08571 | 2 H2O + maltononaose → 2 glucose + maltoheptaose | extracellular | 3.2.1.1 | LYZL1 or AMY1B or AMY1C or AMY1A or AMY2B or AMY2A | -
MAR08573 | H2O + maltoheptaose → glucose + maltohexaose | extracellular | 3.2.1.1 | LYZL1 or AMY1B or AMY1C or AMY1A or AMY2B or AMY2A | -
MAR08575 | H2O + maltohexaose → glucose + maltopentaose | extracellular | 3.2.1.1 | LYZL1 or AMY1B or AMY1C or AMY1A or AMY2B or AMY2A | -
MAR08577 | H2O + maltopentaose → glucose + maltotetraose | extracellular | 3.2.1.1 | LYZL1 or AMY1B or AMY1C or AMY1A or AMY2B or AMY2A | -
MAR08579 | H2O + maltotetraose → glucose + maltotriose | extracellular | 3.2.1.1 | LYZL1 or AMY1B or AMY1C or AMY1A or AMY2B or AMY2A | -
MAR08581 | H2O + maltotriose → glucose + maltose | extracellular | 3.2.1.1 | LYZL1 or AMY1B or AMY1C or AMY1A or AMY2B or AMY2A | -
MAR03989 | H2O + maltose → 2 glucose | extracellular | 3.2.1.20 | CAPN3 or GAA or GANC or MGAM | 1885588, 2141837, 3128290, 6362728, 7358666 Closed in the default model.
MAR08592 | H2O + maltotriose → glucose + maltose | lysosome | 3.2.1.20 | GAA | -
MAR08589 | H2O + maltose → 2 glucose | lysosome | 3.2.1.20 | GAA | -
MAR08583 | 8 H2O + starch structure 1 → 8 glucose + starch structure 2 | extracellular | 3.2.1.3 | MGAM | - Closed in the default model.
MAR08584 | H2O + starch structure 2 → glucose + maltose | extracellular | 3.2.1.10 | SI | - Closed in the default model.
MAR00072: Alpha-Amylase, Extracellular (Glygn2 -> Glygn4) | 8 H2O + glycogenin G4G7 → 8 glucose + Glycogen, Structure 4 (Glycogenin-1,6-{2[1,4-Glc], [1,4-Glc]}) | extracellular | 3.2.1.1 | (SLC7A9 and SLC3A1) or SLC3A2 or AMY1B or AMY1C or AMY1A or AMY2B or AMY2A | - Closed in the default model.
MAR01560: Oligo-1, 6-Glucosidase (Glygn4 -> Glygn5), Extracellular | H2O + Glycogen, Structure 4 (Glycogenin-1,6-{2[1,4-Glc], [1,4-Glc]}) → glucose + Glycogen, Structure 5 (Glycogenin-2[1,4-Glc]) | extracellular | 3.2.1.10 | SI | - Closed in the default model.
MAR01812: Alpha, Alpha-Trehalase | H2O + trehalose → 2 glucose | cytosol | 3.2.1.28 | TREH or PGGHG | - Closed in the default model.
MAR02021: UDPglucose Pyrophosphohydrolase | H2O + UDP-glucose → 2 H+ + UMP + glucose-1-phosphate | extracellular | 3.6.1.45 | ENPP3 or ENPP1 | 11579996, 11946484, 12429023, 12846830, 1315502, 2822037, 2848456, 3001038, 4403504, 7532398, 7860751, 8001561
MAR05395 | glycogenin + 8 UDP-glucose → glycogenin G8 + 8 H+ + 8 UDP | cytosol | 2.4.1.186 | GYG2 or GYG1 | 12133002, 4475632, 5810070
MAR05396 | glycogenin G8 + 3 UDP-glucose → glycogenin G11 + 3 H+ + 3 UDP | cytosol | 2.4.1.11 | GYG2 or GYS1 or GYS2 or GYG1 | 12133002, 4475632, 5810070
MAR05397 | glycogenin G11 → glycogenin G4G7 | cytosol | 2.4.1.18 | GBE1 | 12133002, 4475632, 5810070
MAR05398 | glycogenin G4G7 + 3 Pi → 3 glucose-1-phosphate + glycogenin G4G4 | cytosol | 2.4.1.1 | PYGM or PYGL or PYGB | 12133002, 4475632, 5810070
MAR08585 | 1,3-bisphospho-D-glycerate + glucose-1-phosphate → 3-phospho-D-glycerate + glucose-1,6-bisphosphate | cytosol | 2.7.1.106 | PGM2L1 | -
MAR05399 | glycogenin G4G4 → glycogenin G7G1 | cytosol | 2.4.1.25 | AGL | 12133002, 4475632, 5810070 Closed in the default model.
MAR05400 | glycogenin G7G1 + H2O → glucose + glycogenin G7 | cytosol | 3.2.1.33 | AGL | 12133002, 4475632, 5810070 Closed in the default model.
MAR05401 | glycogenin G7 + 7 Pi → 7 glucose-1-phosphate + glycogenin | cytosol | 2.4.1.1 | PYGM or PYGL or PYGB | 12133002, 4475632, 5810070
MAR01380: Glycogen Debranching Enzyme | glycogenin G4G4 + H2O → glucose + glycogenin G7 | cytosol | 3.2.1.33 | AGL | 1374391